One subsystem of AGORA2 Clostridioides difficile QCD 66c26, a genome-scale metabolic model of Clostridioides difficile QCD 66c26, version 2.01: 18 reactions and 7 genes.

reaction | equation | compartment | EC | gene rule | PMID
Hydrolysis of L-alanyl-L-aspartate | L-alanyl-L-aspartate + H2O <-> L-alanine + L-aspartate | cytosol | 3.4.11.23 | (QAC_RS0208260 or QAC_RS0200785) or QAC_RS0206320 or (QAC_RS0213170 or QAC_RS0211800 or QAC_RS0212555) or QAC_RS0203690 | -
Hydrolysis of L-alanyl-L-glutamine | L-alanyl-L-glutamine + H2O <-> L-alanine + L-glutamine | cytosol | 3.4.11.23 | (QAC_RS0208260 or QAC_RS0200785) or QAC_RS0206320 or (QAC_RS0213170 or QAC_RS0211800 or QAC_RS0212555) or QAC_RS0203690 | -
Hydrolysis of L-alanyl-L-glutamate | L-alanyl-L-glutamate + H2O <-> L-alanine + L-glutamate | cytosol | 3.4.11.23 | (QAC_RS0208260 or QAC_RS0200785) or QAC_RS0206320 or (QAC_RS0211800 or QAC_RS0213170 or QAC_RS0212555) or QAC_RS0203690 | -
Hydrolysis of L-alanylglycine | L-alanylglycine + H2O <-> L-alanine + Glycine | cytosol | 3.4.11.23 | (QAC_RS0208260 or QAC_RS0200785) or QAC_RS0206320 or (QAC_RS0211800 or QAC_RS0213170 or QAC_RS0212555) or QAC_RS0203690 | -
Hydrolysis of L-alanyl-L-histidine | L-alanyl-L-histidine + H2O <-> L-alanine + L-histidine | cytosol | 3.4.11.23 | (QAC_RS0200785 or QAC_RS0208260) or QAC_RS0206320 or (QAC_RS0211800 or QAC_RS0213170 or QAC_RS0212555) or QAC_RS0203690 | -
Hydrolysis of L-alanyl-L-leucine | L-alanyl-L-leucine + H2O <-> L-alanine + L-leucine | cytosol | 3.4.11.23 | (QAC_RS0208260 or QAC_RS0200785) or QAC_RS0206320 or (QAC_RS0213170 or QAC_RS0211800 or QAC_RS0212555) or QAC_RS0203690 | -
Hydrolysis of L-alanyl-L-threonine | L-alanyl-L-threonine + H2O <-> L-alanine + L-threonine | cytosol | 3.4.11.23 | (QAC_RS0208260 or QAC_RS0200785) or QAC_RS0206320 or (QAC_RS0212555 or QAC_RS0211800 or QAC_RS0213170) or QAC_RS0203690 | -
Hydrolysis of L-methionyl-L-alanine | H2O + L-methionyl-L-alanine <-> L-alanine + L-methionine | cytosol | 3.4.11.23 | (QAC_RS0208260 or QAC_RS0200785) or QAC_RS0206320 or (QAC_RS0212555 or QAC_RS0211800 or QAC_RS0213170) or QAC_RS0203690 | -
Hydrolysis of Glycyl-L-methionine | Glycyl-L-methionine + H2O <-> Glycine + L-methionine | cytosol | 3.4.11.23 | (QAC_RS0200785 or QAC_RS0208260) or QAC_RS0206320 or (QAC_RS0212555 or QAC_RS0213170 or QAC_RS0211800) or QAC_RS0203690 | -
Hydrolysis of Glycyl-L-asparagine | Glycyl-L-asparagine + H2O <-> L-asparagine + Glycine | cytosol | 3.4.11.23 | (QAC_RS0208260 or QAC_RS0200785) or QAC_RS0206320 or (QAC_RS0212555 or QAC_RS0211800 or QAC_RS0213170) or QAC_RS0203690 | -
Hydrolysis of Glycyl-L-aspartate | Glycyl-L-aspartate + H2O <-> L-aspartate + Glycine | cytosol | 3.4.11.23 | (QAC_RS0208260 or QAC_RS0200785) or QAC_RS0206320 or (QAC_RS0212555 or QAC_RS0211800 or QAC_RS0213170) or QAC_RS0203690 | -
Hydrolysis of Glycyl-L-glutamine | Glycyl-L-glutamine + H2O <-> L-glutamine + Glycine | cytosol | 3.4.11.23 | (QAC_RS0200785 or QAC_RS0208260) or QAC_RS0206320 or (QAC_RS0212555 or QAC_RS0213170 or QAC_RS0211800) or QAC_RS0203690 | -
Hydrolysis of Glycyl-L-glutamate | Glycyl-L-glutamate + H2O <-> L-glutamate + Glycine | cytosol | 3.4.11.23 | (QAC_RS0208260 or QAC_RS0200785) or QAC_RS0206320 or (QAC_RS0212555 or QAC_RS0211800 or QAC_RS0213170) or QAC_RS0203690 | -
Hydrolysis of Glycylleucine | Glycylleucine + H2O <-> Glycine + L-leucine | cytosol | 3.4.11.2 | (QAC_RS0208260 or QAC_RS0200785) or QAC_RS0206320 or (QAC_RS0211800 or QAC_RS0213170 or QAC_RS0212555) or QAC_RS0203690 | -
Hydrolysis of Glycylphenylalanine | Glycylphenylalanine + H2O <-> Glycine + L-phenylalanine | cytosol | 3.4.11.2 | (QAC_RS0208260 or QAC_RS0200785) or QAC_RS0206320 or (QAC_RS0213170 or QAC_RS0211800 or QAC_RS0212555) or QAC_RS0203690 | -
Hydrolysis of Prolylglycine | Glycylproline + H2O <-> Glycine + L-proline | cytosol | 3.4.13.18 | (QAC_RS0208260 or QAC_RS0200785) or QAC_RS0206320 or (QAC_RS0211800 or QAC_RS0213170 or QAC_RS0212555) or QAC_RS0203690 | -
Hydrolysis of Glycyl-L-tyrosine | Glycyl-L-tyrosine + H2O <-> Glycine + L-tyrosine | cytosol | 3.4.11.23 | (QAC_RS0200785 or QAC_RS0208260) or QAC_RS0206320 or (QAC_RS0211800 or QAC_RS0213170 or QAC_RS0212555) or QAC_RS0203690 | -
Gly-Cys aminopeptidase | Gly-Cys + H2O -> L-cysteine + Glycine | cytosol | - | (QAC_RS0208260 or QAC_RS0200785) or QAC_RS0206320 or (QAC_RS0212555 or QAC_RS0211800 or QAC_RS0213170) or QAC_RS0203690 | -

Subsystem: Peptide metabolism